AGORA 1.03 Leptotrichia buccalis C-1013-b: Methionine and cysteine metabolism
Organism: Leptotrichia buccalis C-1013-b
16 reactions and 16 genes.

1. Methyltransferase (5MTHCYST)
   5 Methyltetrahydropteroyltri L glutamate + S-Adenosyl-L-homocysteine + H+ <-> S-Adenosyl-L-methionine + Tetrahydropteroyltri L glutamate  (cytosol)
   Genes: g.1972.peg.1666

2. S-adenosylhomocysteine nucleosidase reversible (AHCYSNS_r), EC 3.2.2.9
   S-Adenosyl-L-homocysteine + H2O <-> Adenine + S-Ribosyl-L-homocysteine  (cytosol)
   Genes: g.1972.peg.1605 and g.1972.peg.1605

3. S-ribosylhomocysteine cleavage enzyme (RHCCE), EC 4.4.1.21
   S-Ribosyl-L-homocysteine -> 4,5-dihydroxy-2,3-pentanedione + L-homocysteine  (cytosol)
   Genes: g.1972.peg.447

4. Cystathionine Beta-Synthase (CYSTS), EC 4.2.1.22
   L-homocysteine + L-serine -> L-cystathionine + H2O  (cytosol)

5. Cystathionine G-Lyase (CYSTGL), EC 4.4.1.1
   L-cystathionine + H2O -> 2-Oxobutanoate + L-cysteine + Ammonium  (cytosol)
   Genes: g.1972.peg.930

6. Cysteine Desulfhydrase (CYSDS), EC 4.4.1.1, 4.4.1.28, 4.4.1.8
   L-cysteine + H2O -> Hydrogen sulfide + Ammonium + pyruvate  (cytosol)
   Genes: g.1972.peg.930 or (g.1972.peg.1058 or g.1972.peg.1405)

7. cysteine synthase (CYSS), EC 2.5.1.47, 2.5.1.65
   O-Acetyl-L-serine + Hydrogen sulfide -> acetate + L-cysteine + H+  (cytosol)
   Genes: 523794.5.peg.125

8. cysteine synthase (Thiosulfate) (CYSS3r)
   O-Acetyl-L-serine + Reduced thioredoxin + thiosulfate(2-) <-> acetate + L-cysteine + H+ + Sulfite + Oxidized thioredoxin  (cytosol)
   Genes: 523794.5.peg.125

9. cystathionine b-lyase (CYSTL), EC 4.4.1.8
   L-cystathionine + H2O -> L-homocysteine + Ammonium + pyruvate  (cytosol)
   Genes: 523794.5.peg.2152 or 523794.5.peg.517

10. Methionine Synthase (METS), EC 2.1.1.13
   5-Methyltetrahydrofolate + L-homocysteine -> H+ + L-methionine + 5,6,7,8-Tetrahydrofolate  (cytosol)
   Genes: 523794.5.peg.1483

11. Methionine Adenosyltransferase (METAT), EC 2.5.1.6
   ATP + H2O + L-methionine -> S-Adenosyl-L-methionine + phosphate + Diphosphate  (cytosol)
   Genes: g.1972.peg.2266

12. 5 methyltetrahydropteroyltriglutamate homocysteine S methyltransferase (MTHPTGHM)
   5 Methyltetrahydropteroyltri L glutamate + L-homocysteine -> L-methionine + Tetrahydropteroyltri L glutamate  (cytosol)
   Genes: 523794.5.peg.528

13. homoserine O-trans-acetylase (HSERTA), EC 2.3.1.31
   Acetyl-CoA + L-homoserine <-> O-Acetyl-L-homoserine + CoA  (cytosol)
   Genes: g.1972.peg.1268

14. homoserine O-succinyltransferase (HSST), EC 2.3.1.46
   L-homoserine + Succinyl-CoA -> CoA + O-Succinyl-L-homoserine  (cytosol)
   Genes: 523794.5.peg.1286

15. 3-Mercaptopyruvate Sulfurtransferase (MCPST), EC 2.8.1.2
   hydrogen cyanide + 3-mercaptopyruvate -> H+ + pyruvate + thiocyanate  (cytosol)
   Genes: g.1972.peg.11

16. Serine acetyltransferase (EC 2.3.1.30) (SERATi)
   Acetyl-CoA + L-serine -> O-Acetyl-L-serine + CoA  (cytosol)
   Genes: 523794.5.peg.126